blankName (QuantitativeBiology/ai-hackathon-humangem): Riboflavin metabolism
Organism: Homo sapiens
7 reactions and 13 genes.

1. FAD nucleotidohydrolase (MAR06509), EC 3.6.1.9, 3.6.1.18
   FAD + H2O -> AMP + FMN + 2 H+  (cytosol)
   Genes: ENPP3 or ENPP1
   Evidence: PMID 11579996, 11946484, 1315502, 5636362, 8881717, 9211338
   Rhea 13890, 13889; KEGG R00160; MetaNetX MNXR99209

2. riboflavin-5-phosphate phosphohydrolase (MAR06507), EC 3.1.3.2
   FMN + H2O -> Pi + riboflavin  (cytosol)
   Genes: ACP3 or ACP5 or ACP4 or PXYLP1 or ACP6 or ACP7
   Evidence: PMID 12623014, 14630025
   Rhea 35588, 35587; KEGG R00548; MetaNetX MNXR95393

3. ATP:riboflavin 5'-phosphotransferase (MAR06506), EC 2.7.1.26
   ATP + riboflavin -> ADP + FMN + H+  (cytosol)
   Genes: RFK
   Evidence: PMID 12623014, 14630025
   Rhea 14358, 14357; KEGG R00549; MetaNetX MNXR103429

4. ATP:FMN adenylyltransferase (MAR06508), EC 2.7.7.2
   ATP + FMN + H+ -> FAD + PPi  (cytosol)
   Genes: FLAD1 or LENEP
   Evidence: PMID 16643857, 2157358, 6298797
   Rhea 17238, 17237; KEGG R00161; MetaNetX MNXR95501

5. FADH2:NAD+ oxidoreductase (MAR06510), EC 1.5.1.38
   FAD + H+ + NADH -> FADH2 + NAD+  (cytosol)
   Evidence: PMID 10620517
   Rhea 30147; KEGG R09748; MetaNetX MNXR99215

6. FADH2:NADP+ oxidoreductase (MAR06511), EC 1.5.1.30
   FAD + H+ + NADPH -> FADH2 + NADP+  (cytosol)
   Genes: BLVRB
   Evidence: PMID 10620517
   Rhea 30151; KEGG R09520; MetaNetX MNXR99216

7. MAR20117
   FAD + H2O -> AMP + FMN + 2 H+  (peroxisome)
   Genes: NUDT12
   Evidence: PMID 22185573

Genes: RFK, ACP3, ACP5, ACP4, PXYLP1, ACP6, ACP7, FLAD1, LENEP, ENPP3, ENPP1, BLVRB, NUDT12